CG (cumbof/muODE): L-arginine degradation X (arginine monooxygenase pathway)
Organism: an organism or community that the file does not name
9 reactions and 2 genes.

reaction | equation | compartment | EC | gene rule | PMID
rxn00231_c0: Acetamide amidohydrolase | H2O + Acetamide → NH3 + Acetate | cytosol | 3.5.1.4 | CP102272_1_1538 | -
rxn00401_c0: L-Arginine:oxygen 2-oxidoreductase (decarboxylating) | O2 + L-Arginine → H2O + CO2 + 4-Guanidinobutanamide | cytosol | 1.13.12.1 | CP102272_1_5488 | -
rxn02275_c0: 4-Guanidinobutanamide amidohydrolase | H2O + 4-Guanidinobutanamide → NH3 + 4-Guanidinobutanoate | cytosol | 3.5.1.4 | CP102272_1_1538 | -
rxn01462_c0: 4-Guanidinobutanoate amidinohydrolase | H2O + 4-Guanidinobutanoate → GABA + Urea | cytosol | 3.5.3.7 | - | -
rxn01843_c0: 2-phenylacetamide amidohydrolase | H2O + H+ + 2-Phenylacetamide → NH3 + PACT | cytosol | 3.5.1.4 | CP102272_1_1538 | -
rxn02222_c0: Indole-3-acetamide amidohydrolase | H2O + Indole-3-acetamide → NH3 + Indoleacetate | cytosol | 3.5.1.4 | CP102272_1_1538 | -
rxn03839_c0: AMID5 | H2O + Acrylamide → NH3 + Acrylate | cytosol | 3.5.1.4 | CP102272_1_1538 | -
rxn03869_c0: Acylamide aminohydrolase | H2O + Benzamide → NH3 + Benzoate | cytosol | 3.5.1.4 | CP102272_1_1538 | -
rxn06522_c0: Monocarboxylic acid amide amidohydrolase | H2O + Monocarboxylic acid amide → NH3 + Carboxylic acid | cytosol | 3.5.1.4 | CP102272_1_1538 | -